Cysteine and methionine metabolism in Enterococcus faecalis
Subsystem of Enterococcus faecalis (RamanLab/Metabolic-Modelling-of-the-ISS-Microbiome), a genome-scale metabolic model of Enterococcus faecalis. It holds 9 reactions and 11 genes.
The model file names no subsystems; reactions are grouped by the subsystem or pathway that their identifiers have in BiGG, VMH, KEGG or MetaCyc, so a group may be only a fragment of its pathway.

1. acetyl-CoA:L-serine O-acetyltransferase (rxn00423_c0), EC 2.3.1.30
   Acetyl-CoA + L-Serine → CoA + O-Acetyl-L-serine  (cytosol)
   Genes: EA81_RS12725
   Rhea 24563; KEGG R00586; MetaNetX MNXR104275

2. O3-acetyl-L-serine:hydrogen-sulfide 2-amino-2-carboxyethyltransferase (rxn00649_c0), EC 2.5.1.47, 2.5.1.65
   H2S + O-Acetyl-L-serine → Acetate + L-Cysteine  (cytosol)
   Genes: EA81_RS05930
   Rhea 14832; KEGG R00897; MetaNetX MNXR97007

3. L-Cysteine hydrogen-sulfide-lyase (deaminating; pyruvate-forming) (rxn00566_c0), EC 4.1.99.1, 4.4.1.8, 4.4.1.1, 4.4.1.28
   H2O + L-Cysteine → NH3 + Pyruvate + H+ + H2S  (cytosol)
   Genes: EA81_RS00285
   Rhea 24932, 24934; KEGG R00782; MetaNetX MNXR96994

4. L-Cysteine:2-oxoglutarate aminotransferase (rxn00647_c0), EC 2.6.1.1, 2.6.1.3
   2-Oxoglutarate + L-Cysteine ⇌ L-Glutamate + Mercaptopyruvate  (cytosol)
   Genes: EA81_RS02290 and EA81_RS13030 and EA81_RS08355
   Rhea 17444; KEGG R00895; MetaNetX MNXR96990

5. Methylthioadenosine methylthioribohydrolase (rxn01021_c0), EC 3.2.2.9, 3.2.2.16
   H2O + 5-Methylthioadenosine ⇌ Adenine + 5-Methylthio-D-ribose  (cytosol)
   Genes: EA81_RS09705
   Rhea 13618, 13620; KEGG R01401; MetaNetX MNXR138642, MNXR101744

6. S-Adenosyl-L-homocysteine homocysteinylribohydrolase (rxn00143_c0), EC 3.2.2.9
   H2O + S-Adenosyl-homocysteine ⇌ Adenine + S-Ribosylhomocysteine  (cytosol)
   Genes: EA81_RS09705
   Rhea 17808, 17806; KEGG R00194; MetaNetX MNXR95625

7. ATP:L-methionine S-adenosyltransferase (rxn00126_c0), EC 2.5.1.6
   H2O + ATP + L-Methionine → Phosphate + PPi + S-Adenosyl-L-methionine + H+  (cytosol)
   Genes: EA81_RS01750
   Rhea 21081, 21083; KEGG R00177; MetaNetX MNXR101407

8. L-methionine:oxidized-thioredoxin S-oxidoreductase (rxn06077_c0), EC 1.8.4.13, 1.8.4.14
   H2O + L-Methionine + trdox ⇌ L-Methionine S-oxide + trdrd  (cytosol)
   Genes: EA81_RS06375 or EA81_RS03355
   KEGG R02025; MetaNetX MNXR101484

9. 3-Sulfino-L-alanine 4-carboxy-lyase (rxn00624_c0), EC 4.1.1.12
   H+ + 3-Sulfinoalanine ⇌ L-Alanine + Sulfur dioxide  (cytosol)
   Genes: EA81_RS03125
   KEGG R00863; MetaNetX MNXR97008

Genes: EA81_RS12725, EA81_RS09705, EA81_RS05930, EA81_RS00285, EA81_RS01750, EA81_RS02290, EA81_RS13030, EA81_RS08355, EA81_RS06375, EA81_RS03355, EA81_RS03125